One subsystem of M_xanthus_model_V5_3 (BondonMickael/M_xanthus-E_coli-Predation), a genome-scale metabolic model of an organism or community that the file does not name: 5 reactions and 3 genes.
The model file names no subsystems; reactions are grouped by the subsystem or pathway that their identifiers have in BiGG, VMH, KEGG or MetaCyc, so a group may be only a fragment of its pathway.

reaction | equation | compartment | EC | gene rule | PMID
anteisoheptadecanoyl-Diacylglycerol kinase | 1,2-Dianteisoheptadecanoyl-sn-glycerol + ATP ⇌ 1,2-dianteisoheptadecanoyl-sn-glycerol 3-phosphate + ADP | cytosol | 2.7.1.107 | MXAN_2813 | -
Geranylgeranyl-diphosphate:geranylgeranyl-diphosphate geranylgeranyltransferase [c] | 2 Geranylgeranyl diphosphate → H+ + PPi + Prephytoene diphosphate | cytosol | 2.5.1.32, 2.5.1.99 | MXAN_0896 | -
prephytoene diphosphate:geranylgeranyl-diphosphate geranylgeranyltransferase [c] | Prephytoene diphosphate → H+ + All-trans-Phytoene + PPi | cytosol | 2.5.1.32 | MXAN_0896 | -
prephytoene diphosphate:geranylgeranyl-diphosphate geranylgeranyltransferase [c] | Prephytoene diphosphate → Phytoene + H+ + PPi | cytosol | 2.5.1.32 | MXAN_0896 | -
4,4'-diapophytoene:FAD oxidoreductase [c] | 4,4'-Diapolycopene + FADH2 → 4,4'-Diaponeurosporene + FAD + H+ | cytosol | 1.3.8.2 | MXAN_7517 | -

Genes: MXAN_0896, MXAN_2813, MXAN_7517

Subsystem: Carotenoid biosynthesis